Transport [c, p] in Saccharomyces cerevisiae S288C
Subsystem of The Consensus Genome-Scale Metabolic Model of Yeast (vttresearch/Comp2GPR), a genome-scale metabolic model of Saccharomyces cerevisiae S288C. It holds 45 reactions and 4 genes.

- ADP [peroxisome] + ATP [cytoplasm] + H+ [peroxisome] → ADP [cytoplasm] + ATP [peroxisome] + H+ [cytoplasm]. ADP/ATP transporter, encoded by ANT1 [YPR128C].
- AMP [peroxisome] + ATP [cytoplasm] + H+ [peroxisome] → AMP [cytoplasm] + ATP [peroxisome] + H+ [cytoplasm]. AMP/ATP transporter, encoded by ANT1 [YPR128C].
- stearate [cytoplasm] ⇌ stearate [peroxisome]. octadecanoate (n-C18:0) transport, no gene assigned. PMID 8993619.
- 4-hydroxy-2-oxoglutarate [cytoplasm] ⇌ 4-hydroxy-2-oxoglutarate [peroxisome]. 4-hydroxy-2-oxoglutarate transport, no gene assigned.
- O-acetylcarnitine [peroxisome] → O-acetylcarnitine [cytoplasm]. acetylcarnitine transport, no gene assigned.
- 2-oxoglutarate [cytoplasm] ⇌ 2-oxoglutarate [peroxisome]. AKG transporter, peroxisome, no gene assigned.
- L-aspartate [cytoplasm] + L-glutamate [peroxisome] ⇌ L-aspartate [peroxisome] + L-glutamate [cytoplasm]. aspartate-glutamate transporter, no gene assigned.
- (R)-carnitine [cytoplasm] → (R)-carnitine [peroxisome]. carnitine transport, no gene assigned.
- (R)-carnitine [cytoplasm] + O-acetylcarnitine [peroxisome] → (R)-carnitine [peroxisome] + O-acetylcarnitine [cytoplasm]. carnitine-acetylcarnitine carrier, no gene assigned.
- CO2 [cytoplasm] ⇌ CO2 [peroxisome]. CO2 transport, no gene assigned.
- CoA [peroxisome] ⇌ CoA [cytoplasm]. coenzyme A transport, no gene assigned.
- diphosphate [cytoplasm] ⇌ diphosphate [peroxisome]. diphosphate transport, no gene assigned.
- decanoate [cytoplasm] ⇌ decanoate [peroxisome]. fatty acid transport, encoded by FAT1 [YBR041W].
- laurate [cytoplasm] ⇌ laurate [peroxisome]. fatty acid transport, no gene assigned.
- myristate [cytoplasm] ⇌ myristate [peroxisome]. fatty acid transport, no gene assigned.
- palmitate [cytoplasm] ⇌ palmitate [peroxisome]. fatty acid transport, no gene assigned.
- palmitoleate [cytoplasm] ⇌ palmitoleate [peroxisome]. fatty acid transport, encoded by FAT1 [YBR041W].
- octanoate [cytoplasm] ⇌ octanoate [peroxisome]. fatty acid transport, no gene assigned.
- glyoxylate [cytoplasm] ⇌ glyoxylate [peroxisome]. glyoxylate transport, no gene assigned.
- H+ [cytoplasm] ⇌ H+ [peroxisome]. H+ diffusion, no gene assigned.
- erythro-4-hydroxy-L-glutamic acid [cytoplasm] ⇌ erythro-4-hydroxy-L-glutamic acid [peroxisome]. L-erythro-4-hydroxyglutamate transport, no gene assigned.
- NMN [cytoplasm] ⇌ NMN [peroxisome]. NMN transport, no gene assigned.
- oxygen [cytoplasm] ⇌ oxygen [peroxisome]. O2 transport, no gene assigned.
- TRX1 disulphide [cytoplasm] ⇌ TRX1 disulphide [peroxisome]. oxidized thioredoxin transport, no gene assigned.
- TRX1 [cytoplasm] ⇌ TRX1 [peroxisome]. reduced thioredoxin transport, no gene assigned.
- L-tyrosine [cytoplasm] ⇌ L-tyrosine [peroxisome]. tyrosine transport, no gene assigned.
- H2O [cytoplasm] ⇌ H2O [peroxisome]. water diffusion, no gene assigned.
- ATP [cytoplasm] + H2O [cytoplasm] + lauroyl-CoA [cytoplasm] → ADP [cytoplasm] + H+ [cytoplasm] + lauroyl-CoA [peroxisome] + phosphate [cytoplasm]. fatty acyl-CoA transport via ABC system (C12:0), encoded by ARB1 [YER036C] or PXA2 [YKL188C]. PMID 17010456.
- ATP [cytoplasm] + H2O [cytoplasm] + myristoyl-CoA [cytoplasm] → ADP [cytoplasm] + H+ [cytoplasm] + myristoyl-CoA [peroxisome] + phosphate [cytoplasm]. fatty acyl-CoA transport via ABC system (C14:0), encoded by ARB1 [YER036C] or PXA2 [YKL188C]. PMID 17010456.
- ATP [cytoplasm] + H2O [cytoplasm] + palmitoyl-CoA [cytoplasm] → ADP [cytoplasm] + H+ [cytoplasm] + palmitoyl-CoA [peroxisome] + phosphate [cytoplasm]. fatty acyl-CoA transport via ABC system (C16:0), encoded by ARB1 [YER036C] or PXA2 [YKL188C]. PMID 17010456.
- ATP [cytoplasm] + H2O [cytoplasm] + palmitoleoyl-CoA(4-) [cytoplasm] → ADP [cytoplasm] + H+ [cytoplasm] + phosphate [cytoplasm] + palmitoleoyl-CoA(4-) [peroxisome]. fatty acyl-CoA transport via ABC system (C16:1), encoded by ARB1 [YER036C] or PXA2 [YKL188C]. PMID 17010456.
- ATP [cytoplasm] + H2O [cytoplasm] + stearoyl-CoA [cytoplasm] → ADP [cytoplasm] + H+ [cytoplasm] + phosphate [cytoplasm] + stearoyl-CoA [peroxisome]. fatty acyl-CoA transport via ABC system (C18:0), encoded by ARB1 [YER036C] or PXA2 [YKL188C]. PMID 17010456.
- ATP [cytoplasm] + H2O [cytoplasm] + oleoyl-CoA [cytoplasm] → ADP [cytoplasm] + H+ [cytoplasm] + oleoyl-CoA [peroxisome] + phosphate [cytoplasm]. fatty acyl-CoA transport via ABC system (C18:1), encoded by ARB1 [YER036C] or PXA2 [YKL188C]. PMID 17010456.
- ATP [cytoplasm] + H2O [cytoplasm] + icosanoyl-CoA [cytoplasm] → ADP [cytoplasm] + H+ [cytoplasm] + phosphate [cytoplasm] + icosanoyl-CoA [peroxisome]. fatty acyl-CoA transport via ABC system (C20:0), encoded by ARB1 [YER036C] or PXA2 [YKL188C]. PMID 17010456.
- ATP [cytoplasm] + H2O [cytoplasm] + docosanoyl-CoA [cytoplasm] → ADP [cytoplasm] + H+ [cytoplasm] + phosphate [cytoplasm] + docosanoyl-CoA [peroxisome]. fatty acyl-CoA transport via ABC system (C22:0), encoded by ARB1 [YER036C] or PXA2 [YKL188C]. PMID 17010456.
- ATP [cytoplasm] + H2O [cytoplasm] + tetracosanoyl-CoA [cytoplasm] → ADP [cytoplasm] + H+ [cytoplasm] + phosphate [cytoplasm] + tetracosanoyl-CoA [peroxisome]. fatty acyl-CoA transport via ABC system (C24:0), encoded by ARB1 [YER036C] or PXA2 [YKL188C]. PMID 17010456.
- ATP [cytoplasm] + H2O [cytoplasm] + hexacosanoyl-CoA [cytoplasm] → ADP [cytoplasm] + H+ [cytoplasm] + hexacosanoyl-CoA [peroxisome] + phosphate [cytoplasm]. fatty acyl-CoA transport via ABC system (C26:0), encoded by ARB1 [YER036C] or PXA2 [YKL188C]. PMID 17010456.
- butyrate [cytoplasm] ⇌ butyrate [peroxisome]. butyrate (n-C4:0) transport, cytoplasm-peroxisome, encoded by ARB1 [YER036C] or PXA2 [YKL188C].
- hexanoate [cytoplasm] ⇌ hexanoate [peroxisome]. hexanoate (n-C6:0) transport, cytoplasm-peroxisome, encoded by ARB1 [YER036C] or PXA2 [YKL188C].
- oleate [cytoplasm] ⇌ oleate [peroxisome]. octadecenoate (n-C18:1) transport, cytoplasm-peroxisome, encoded by ARB1 [YER036C] or PXA2 [YKL188C].
- 3-(4-hydroxyphenyl)pyruvate [cytoplasm] + H+ [cytoplasm] ⇌ 3-(4-hydroxyphenyl)pyruvate [peroxisome] + H+ [peroxisome]. 3-(4-hydroxyphenyl)pyruvate transport, no gene assigned. added after Gapfilling (PR #185); seed:rxn09802; unknown transporter
- propionate [peroxisome] ⇌ propionate [cytoplasm]. propionate transport, cytosol, no gene assigned. added for FA ester pathways (PR #190)
- citrate [cytoplasm] + isocitrate [peroxisome] ⇌ citrate [peroxisome] + isocitrate [cytoplasm]. citrate/isocitrate antiport, no gene assigned.
- (S)-malate [cytoplasm] + citrate [peroxisome] ⇌ (S)-malate [peroxisome] + citrate [cytoplasm]. citrate/malate antiport, no gene assigned.
- (S)-malate [peroxisome] + oxaloacetate [cytoplasm] ⇌ (S)-malate [cytoplasm] + oxaloacetate [peroxisome]. malate/oxaloacetate shuttle, no gene assigned.